Synthesis and degradation of ketone bodies in Chryseobacterium gallinarum
Subsystem of 1324352.13 (emmamglass/ProbioticsAndWomensHealth), a genome-scale metabolic model of Chryseobacterium gallinarum. It holds 3 reactions and 4 genes.
The model file names no subsystems; reactions are grouped by the subsystem or pathway that their identifiers have in BiGG, VMH, KEGG or MetaCyc, so a group may be only a fragment of its pathway.
Identifiers like cgn:OK18_08190 are KEGG genes, often of other species, which seem to stand in for this genome's matching genes.

- HMG-CoA -> Acetoacetate + Acetyl-CoA in the cytosol. Hydroxymethylglutaryl Coenzyme A Lyase (EC 4.1.3.4), encoded by cgn:OK18_08190.
- H2O + Acetyl-CoA + Acetoacetyl-CoA -> CoA + H+ + HMG-CoA in the cytosol. Hydroxymethylglutaryl Coa Synthase, Mitochondrial (EC 2.3.3.10, 4.1.3.5), encoded by cgn:OK18_01705.
- Acetoacetate + Succinyl-CoA <-> Succinate + Acetoacetyl-CoA in the cytosol. Succinyl-Coa:Acetoacetate Coa-Transferase (EC 2.8.3.5), encoded by cgn:OK18_14425 or cgn:OK18_14415.

Genes: cgn:OK18_08190, cgn:OK18_01705, cgn:OK18_14425, cgn:OK18_14415